Inositol phosphate metabolism - Sinorhizobium sp. RAC02
KEGG pathway six00562
Organism: Sinorhizobium sp. RAC02 (Prokaryotes > Bacteria > Alphaproteobacteria > Sinorhizobium)
Derived from the reference map by orthology, which does not show that the pathway is active here.
Class: Metabolism > Carbohydrate metabolism

Reactions
1D-myo-Inositol 3-phosphate => myo-Inositol. 1D-myo-Inositol 3-phosphate + H2O <=> myo-Inositol + Orthophosphate (R01187, EC 3.1.3.25). Catalysed by myo-inositol-1(or 4)-monophosphatase: BSY16_5008, BSY16_5009, BSY16_4509, BSY16_2186, BSY16_483, BSY16_3900.
Inositol 1-phosphate => myo-Inositol. Inositol 1-phosphate + H2O <=> myo-Inositol + Orthophosphate (R01185, EC 3.1.3.25). Catalysed by myo-inositol-1(or 4)-monophosphatase: BSY16_5008, BSY16_5009, BSY16_4509, BSY16_2186, BSY16_483, BSY16_3900.
myo-Inositol <=> 2,4,6/3,5-Pentahydroxycyclohexanone. myo-Inositol + NAD+ <=> 2,4,6/3,5-Pentahydroxycyclohexanone + NADH + H+ (R01183, EC 1.1.1.18). Catalysed by myo-inositol 2-dehydrogenase / D-chiro-inositol 1-dehydrogenase: BSY16_6013, BSY16_5682, iolG (BSY16_4250), iolG (BSY16_5994), iolG (BSY16_211), BSY16_5593, BSY16_6017.
2,4,6/3,5-Pentahydroxycyclohexanone <=> 3D-3,5/4-Trihydroxycyclohexane-1,2-dione. 2,4,6/3,5-Pentahydroxycyclohexanone <=> 3D-3,5/4-Trihydroxycyclohexane-1,2-dione + H2O (R02782, EC 4.2.1.44). Catalysed by inosose dehydratase: iolE (BSY16_6003), BSY16_6023, iolE (BSY16_1810), BSY16_5611.
3D-3,5/4-Trihydroxycyclohexane-1,2-dione => 5-Deoxy-D-glucuronate. 3D-3,5/4-Trihydroxycyclohexane-1,2-dione + H2O <=> 5-Deoxy-D-glucuronate (R08603, EC 3.7.1.22). Catalysed by 3D-(3,5/4)-trihydroxycyclohexane-1,2-dione acylhydrolase (decyclizing): iolD (BSY16_5992), iolD (BSY16_1809).
5-Deoxy-D-glucuronate <=> 2-Deoxy-5-keto-D-gluconic acid (R08503, EC 5.3.1.30). Catalysed by 5-deoxy-glucuronate isomerase: iolB (BSY16_1811).
2-Deoxy-5-keto-D-gluconic acid => 2-Deoxy-5-keto-D-gluconic acid 6-phosphate. 2-Deoxy-5-keto-D-gluconic acid + ATP <=> 2-Deoxy-5-keto-D-gluconic acid 6-phosphate + ADP (R05661, EC 2.7.1.92). Catalysed by 5-dehydro-2-deoxygluconokinase: iolC (BSY16_1808).
3-Oxopropanoate => Acetyl-CoA. 3-Oxopropanoate + CoA + NAD+ <=> Acetyl-CoA + CO2 + NADH + H+ (R00705, EC 1.2.1.18, 1.2.1.27). Catalysed by malonate-semialdehyde dehydrogenase (acetylating) / methylmalonate-semialdehyde dehydrogenase: mmsA (BSY16_2433).
3-Oxopropanoate => Acetyl-CoA. 3-Oxopropanoate + CoA + NADP+ <=> Acetyl-CoA + CO2 + NADPH + H+ (R00706, EC 1.2.1.18). Catalysed by malonate-semialdehyde dehydrogenase (acetylating) / methylmalonate-semialdehyde dehydrogenase: mmsA.
Glycerone phosphate => D-Glyceraldehyde 3-phosphate. D-Glyceraldehyde 3-phosphate <=> Glycerone phosphate (R01015, EC 5.3.1.1). Catalysed by triosephosphate isomerase (TIM): tpiA (BSY16_1045).
myo-Inositol 4-phosphate => myo-Inositol. myo-Inositol 4-phosphate + H2O <=> myo-Inositol + Orthophosphate (R01186, EC 3.1.3.25). Catalysed by myo-inositol-1(or 4)-monophosphatase: BSY16_5008, BSY16_5009, BSY16_4509, BSY16_2186, BSY16_483, BSY16_3900.
1D-chiro-Inositol <=> 1-Keto-D-chiro-inositol. 1D-chiro-Inositol + NAD+ <=> 1-Keto-D-chiro-inositol + NADH + H+ (R09951, EC 1.1.1.369). Catalysed by myo-inositol 2-dehydrogenase / D-chiro-inositol 1-dehydrogenase: BSY16_6013, BSY16_5682, iolG, BSY16_5593, BSY16_6017.
1-Keto-D-chiro-inositol <=> 2,4,6/3,5-Pentahydroxycyclohexanone (R09952, EC 5.3.99.11). Catalysed by 2-keto-myo-inositol isomerase: BSY16_215.

Compounds on the reference map, across all species
Acetyl-CoA; D-Glucose 6-phosphate; Glycerone phosphate; D-Glyceraldehyde 3-phosphate; myo-Inositol; D-Glucuronate; 3-Oxopropanoate; D-Tagaturonate; 1,2-Diacyl-sn-glycerol; 2,4,6/3,5-Pentahydroxycyclohexanone; Inositol 1-phosphate; 1-Phosphatidyl-D-myo-inositol; Phytic acid; 1D-myo-Inositol 1,4-bisphosphate; 1D-myo-Inositol 1,3,4-trisphosphate; D-myo-Inositol 1,4,5-trisphosphate; 1D-myo-Inositol 1,3,4,5-tetrakisphosphate; 1-Phosphatidyl-1D-myo-inositol 4-phosphate; 1D-myo-Inositol 1,3,4,5,6-pentakisphosphate; myo-Inositol 4-phosphate; D-Bornesitol; L-Bornesitol; 1D-myo-Inositol 3-phosphate; D-myo-Inositol 1,3-bisphosphate; D-myo-Inositol 3,4-bisphosphate; 3D-3,5/4-Trihydroxycyclohexane-1,2-dione; 1D-myo-Inositol 1,3,4,6-tetrakisphosphate; 1D-myo-Inositol 3,4,5,6-tetrakisphosphate; 1-Phosphatidyl-1D-myo-inositol 3-phosphate; D-myo-Inositol 1,2,4,5,6-pentakisphosphate; Inositol 1,2,3,5,6-pentakisphosphate; 1-Phosphatidyl-D-myo-inositol 4,5-bisphosphate; Phosphatidylinositol-3,4,5-trisphosphate; scyllo-Inositol; 2-Deoxy-5-keto-D-gluconic acid; 2-Deoxy-5-keto-D-gluconic acid 6-phosphate; 1-Phosphatidyl-1D-myo-inositol 3,4-bisphosphate; 1D-myo-Inositol 1,4,5,6-tetrakisphosphate; 1-Phosphatidyl-1D-myo-inositol 3,5-bisphosphate; 1-Phosphatidyl-1D-myo-inositol 5-phosphate; 5-Deoxy-D-glucuronate; CDP-1L-myo-inositol; Bis(1L-myo-inositol)-3,1'-phosphate 1-phosphate; 1D-chiro-Inositol; 1-Keto-D-chiro-inositol; 3-Dehydro-scyllo-inosose; 5-Dehydro-L-gluconate

Related pathways
Glycolysis / Gluconeogenesis; Citrate cycle (TCA cycle); Pentose and glucuronate interconversions; Glycerophospholipid metabolism
